Cardiolipin Biosynthesis CL(a-13:0/a-17:0/i-12:0/i-18:0)[rac] (SMP0366292)

Organism: Homo sapiens
Category: Metabolite Pathway / Metabolic

Reactions among these elements:
1. Dihydroxyacetone phosphate + NADH => Glycerol 3-phosphate + NAD; catalysed by Glycerol-3-phosphate dehydrogenase [NAD(+)], cytoplasmic (GPD1)
2. Anteisotridecanoyl-CoA + Glycerol 3-phosphate => Coenzyme A + LysoPA(a-13:0/0:0); catalysed by Glycerol-3-phosphate acyltransferase (GPAM)
3. LysoPA(a-13:0/0:0) + Anteisoheptadecanoyl-CoA => PA(a-13:0/a-17:0) + Coenzyme A; catalysed by 1-Acyl-sn-glycerol-3-phosphate acyltransferase epsilon (AGPAT5)
4. Cytidine triphosphate + PA(a-13:0/a-17:0) => Pyrophosphate + CDP-DG(a-13:0/a-17:0); catalysed by Phosphatidate cytidylyltransferase 2 (CDS2)
5. CDP-DG(a-13:0/a-17:0) + Glycerol 3-phosphate => PGP(a-13:0/a-17:0) + Cytidine monophosphate; catalysed by CDP-diacylglycerol--glycerol-3-phosphate 3-phosphatidyltransferase, mitochondrial (PGS1)

Proteins:
Glycerol-3-phosphate dehydrogenase [NAD(+)], cytoplasmic (GPD1, P21695); 1-Acyl-sn-glycerol-3-phosphate acyltransferase epsilon (AGPAT5, Q9NUQ2); Phosphatidate cytidylyltransferase 2 (CDS2, O95674); CDP-diacylglycerol--glycerol-3-phosphate 3-phosphatidyltransferase, mitochondrial (PGS1, Q32NB8); Phosphatidylglycerophosphatase and protein-tyrosine phosphatase 1 (PTPMT1, Q8WUK0); Cardiolipin synthase (CRLS1, Q9UJA2); Glycerol-3-phosphate acyltransferase

Genes in the diagram:
GPAM

Metabolites:
Anteisoheptadecanoyl-CoA; Anteisotridecanoyl-CoA; CDP-DG(a-13:0/a-17:0); CDP-DG(i-12:0/i-18:0); Coenzyme A; Cytidine monophosphate; Cytidine triphosphate; Dihydroxyacetone phosphate; Glycerol 3-phosphate; Hydrogen Ion; LysoPA(a-13:0/0:0); NAD; NADH; PA(a-13:0/a-17:0); PG(16:0/16:0); PGP(a-13:0/a-17:0); Phosphate; Pyrophosphate; Water

Description:
Cardiolipin (CL) is an important component of the inner mitochondrial membrane where it constitutes about 20% of the total lipid composition. It is essential for the optimal function of numerous enzymes that are involved in mitochondrial energy metabolism (Wikipedia). Cardiolipin biosynthesis occurs mainly in the mitochondria, but there also exists an alternative synthesis route for CDP-diacylglycerol that takes place in the endoplasmic reticulum. This second route may supplement this pathway. All membrane-localized enzymes are coloured dark green in the image. First, dihydroxyacetone phosphate (or glycerone phosphate) from glycolysis is used by the cytosolic enzyme glycerol-3-phosphate dehydrogenase [NAD(+)] to synthesize sn-glycerol 3-phosphate. Second, the mitochondrial outer membrane enzyme glycerol-3-phosphate acyltransferase esterifies an acyl-group to the sn-1 position of sn-glycerol 3-phosphate to form 1-acyl-sn-glycerol 3-phosphate (lysophosphatidic acid or LPA). Third, the enzyme 1-acyl-sn-glycerol-3-phosphate acyltransferase converts LPA into phosphatidic acid (PA or 1,2-diacyl-sn-glycerol 3-phosphate) by esterifying an acyl-group to the sn-2 position of the glycerol backbone. PA is then transferred to the inner mitochondrial membrane to continue cardiolipin synthesis. Fourth, magnesium-dependent phosphatidate cytidylyltransferase catalyzes the conversion of PA into CDP-diacylglycerol. Fifth, CDP-diacylglycerol--glycerol-3-phosphate 3-phosphatidyltransferase synthesizes phosphatidylglycerophosphate (PGP). Sixth, phosphatidylglycerophosphatase and protein-tyrosine phosphatase dephosphorylates PGP to form phosphatidylglycerol (PG). Last, cardiolipin synthase catalyzes the synthesis of cardiolipin by transferring a phosphatidyl group from a second CDP-diacylglycerol to PG. It requires a divalent metal cation cofactor.

References:
PMID 16678169, PMID 21173190, PMID 22409430, PMID 16460752, PMID 24549054, PMID 7772607, PMID 14702039, PMID 17974005